Path2Models BMID000000142000: Peptidoglycan biosynthesis
Organism: Lactobacillus ruminis (strain ATCC 27782 / RF3)
15 reactions and 23 genes.
The model assigns no subsystems; reactions are grouped by the KEGG pathway of their KEGG reaction, so a group may be only a fragment of its pathway. Arrows are two-way because the pipeline did not curate directions.

1. UDP-N-acetylmuramoyl-L-alanyl-D-glutamyl-meso-2,6-diaminoheptanedioate:D-alanyl-D-alanine ligase(ADP-forming) (MNXR5251_i), EC 6.3.2.10, 6.3.2.15
   H(+) + UDP-N-acetylmuramoyl-L-alanyl-D-glutamyl-6-carboxy-L-lysyl-D-alanyl-D-alanine + ADP + phosphate <-> UDP-N-acetylmuramoyl-L-alanyl-D-gamma-glutamyl-meso-2,6-diaminoheptanedioate(4-) + ATP + D-alanyl-D-alanine  (intracellular)
   Genes: LRC_RS01775 or MetaCyc_GJVX_351_MONOMER

2. D-alanine:D-alanine ligase (ADP-forming) (MNXR614_i), EC 6.3.2.4
   H(+) + D-alanyl-D-alanine + ADP + phosphate <-> 2 D-alanine zwitterion + ATP  (intracellular)
   Genes: LRC_RS06930 or MetaCyc_GJVX_1385_MONOMER

3. UDP-N-acetylmuramoyl-L-alanyl-D-glutamyl-L-lysine:alanyl-D-alanine ligase (ADP-forming) (MNXR56012_i), EC 6.3.2.10
   H(+) + ADP + UDP-N-acetyl-alpha-D-muramoyl-L-alanyl-gamma-D-glutamyl-L-lysyl-D-alanyl-D-alanine + phosphate <-> ATP + D-alanyl-D-alanine + UDP-N-acetylmuramoyl-L-alanyl-D-gamma-glutamyl-L-lysine(3-)  (intracellular)
   Genes: LRC_RS01775

4. UDP-N-acetylmuramoyl-L-alanyl-D-glutamate:L-lysine gamma-ligase (ADP-forming) (MNXR55972_i), EC 6.3.2.7
   H(+) + ADP + UDP-N-acetylmuramoyl-L-alanyl-D-gamma-glutamyl-L-lysine(3-) + phosphate <-> ATP + L-lysinium(1+) + UDP-N-acetylmuramoyl-L-alanyl-D-glutamate(4-)  (intracellular)
   Genes: MetaCyc_GJVX_1348_MONOMER

5. UDP-N-acetylmuramoyl-L-alanyl-D-glutamate:(L)-meso-2,6-diaminoheptanedioate gamma-ligase (ADP-forming) (MNXR5186_i), EC 6.3.2.13
   H(+) + UDP-N-acetylmuramoyl-L-alanyl-D-gamma-glutamyl-meso-2,6-diaminoheptanedioate(4-) + ADP + phosphate <-> ATP + meso-2,6-diaminopimelic acid dizwitterion + UDP-N-acetylmuramoyl-L-alanyl-D-glutamate(4-)  (intracellular)
   Genes: LRC_RS06745 or LRC_RS07120 or MetaCyc_GJVX_1348_MONOMER or MetaCyc_GJVX_1421_MONOMER

6. UDP-N-acetylmuramoyl-L-alanine:D-glutamate ligase(ADP-forming) (MNXR5205_i), EC 6.3.2.9
   H(+) + ADP + phosphate + UDP-N-acetylmuramoyl-L-alanyl-D-glutamate(4-) <-> UDP-N-acetylmuramoyl-L-alaninate(3-) + ATP + D-glutamate  (intracellular)
   Genes: murD or MetaCyc_GJVX_1346_MONOMER

7. UDP-N-acetylmuramate:L-alanine ligase (ADP-forming) (MNXR55986_i), EC 6.3.2.8
   H(+) + UDP-N-acetylmuramoyl-L-alaninate(3-) + ADP + phosphate <-> ATP + L-alanine zwitterion + UDP-N-acetyl-alpha-D-muramate  (intracellular)
   Genes: murC or MetaCyc_GJVX_1144_MONOMER

8. UDP-N-acetylmuramate:NADP+ oxidoreductase (MNXR56251_i), EC 1.1.1.158
   H(+) + NADH(2-) + UDP-N-acetyl-3-O-(1-carboxylatovinyl)-alpha-D-glucosamine <-> UDP-N-acetyl-alpha-D-muramate + NAD(+)  (intracellular)
   Genes: murB

9. UDP-N-acetylmuramate:NADP+ oxidoreductase (MNXR55988_i), EC 1.1.1.158
   H(+) + UDP-N-acetyl-3-O-(1-carboxylatovinyl)-alpha-D-glucosamine + NADPH <-> NADP(+) + UDP-N-acetyl-alpha-D-muramate  (intracellular)
   Genes: murB or MetaCyc_GJVX_705_MONOMER

10. undecaprenyl-diphosphate phosphohydrolase (MNXR56541_i), EC 3.6.1.27
   H2O + Undecaprenyl diphosphate <-> H(+) + ditrans,octacis-undecaprenyl phosphate + phosphate  (intracellular)
   Genes: LRC_RS01690

11. UDPMurAc(oyl-L-Ala-D-gamma-Glu-L-Lys-D-Ala-D-Ala):undecaprenyl-phosphate phospho-N-acetylmuramoyl-pentapeptide-transferase (MNXR59903_i), EC 2.7.8.13
   undecaprenyldiphosphonato-N-acetylmuramoyl-L-alanyl-D-gamma-glutamyl-L-lysyl-D-alanyl-D-alanine + UMP(2-) <-> UDP-N-acetyl-alpha-D-muramoyl-L-alanyl-gamma-D-glutamyl-L-lysyl-D-alanyl-D-alanine + ditrans,octacis-undecaprenyl phosphate  (intracellular)
   Genes: mraY

12. UDP-N-acetylmuramoyl-L-alanyl-gamma-D-glutamyl-meso-2,6-diaminopimeloyl-D-alanyl-D-alanine:undecaprenyl-phosphate phospho-N-acetylmuramoyl-pentapeptide-transferase (MNXR36199_i), EC 2.7.8.13
   UDP-N-acetylmuramoyl-L-alanyl-D-glutamyl-6-carboxy-L-lysyl-D-alanyl-D-alanine + ditrans,octacis-undecaprenyl phosphate <-> N-acetylmuramoyl-L-alanyl-D-glutamyl-meso-2,6-diaminopimelyl-D-alanyl-D-alanine-diphosphoundecaprenol + UMP(2-)  (intracellular)
   Genes: mraY or MetaCyc_GJVX_1347_MONOMER

13. UDP-N-acetyl-D-glucosamine:undecaprenyl-diphospho-N-acetylmuramoyl-L-alanyl-gamma-D-glutamyl-meso-2,6-diaminopimeloyl-D-alanyl-D-alanine 4-beta-N-acetylglucosaminlytransferase (MNXR55985_i), EC 2.4.1.227
   H(+) + N-acetylmuramoyl-L-alanyl-D-glutamyl-meso-2,6-diaminopimelyl-D-alanyl-D-alanine-diphosphoundecaprenyl-N-acetylglucosamine + UDP <-> N-acetylmuramoyl-L-alanyl-D-glutamyl-meso-2,6-diaminopimelyl-D-alanyl-D-alanine-diphosphoundecaprenol + UDP-N-acetyl-alpha-D-glucosamine(2-)  (intracellular)
   Genes: murG or MetaCyc_GJVX_1345_MONOMER

14. Phosphoenolpyruvate:UDP-N-acetyl-D-glucosamine 1-carboxyvinyl-transferase (MNXR55980_i), EC 2.5.1.7
   UDP-N-acetyl-alpha-D-glucosamine(2-) + phosphoenolpyruvate <-> UDP-N-acetyl-3-O-(1-carboxylatovinyl)-alpha-D-glucosamine + phosphate  (intracellular)
   Genes: LRC_RS02605 or murA or MetaCyc_GJVX_515_MONOMER or MetaCyc_GJVX_1406_MONOMER

15. UDP-N-acetyl-D-glucosamine:N-acetyl-alpha-D-muramyl(oyl-L-Ala-gamma-D-Glu-L-Lys-D-Ala-D-Ala)-diphosphoundecaprenol 4-beta-N-acetylglucosaminlytransferase (MNXR55984_i), EC 2.4.1.227
   H(+) + undecaprenyldiphosphonato-N-acetyl-(N-acetylglucosaminyl)muramoyl-L-alanyl-gamma-D-glutamyl-L-lysyl-D-alanyl-D-alanine + UDP <-> undecaprenyldiphosphonato-N-acetylmuramoyl-L-alanyl-D-gamma-glutamyl-L-lysyl-D-alanyl-D-alanine + UDP-N-acetyl-alpha-D-glucosamine(2-)  (intracellular)
   Genes: murG or MetaCyc_GJVX_1345_MONOMER

Genes: LRC_RS01775, MetaCyc_GJVX_351_MONOMER, LRC_RS06745, LRC_RS07120, MetaCyc_GJVX_1348_MONOMER, MetaCyc_GJVX_1421_MONOMER, murC, MetaCyc_GJVX_1144_MONOMER, murD, MetaCyc_GJVX_1346_MONOMER, LRC_RS06930, MetaCyc_GJVX_1385_MONOMER, LRC_RS02605, murA, MetaCyc_GJVX_515_MONOMER, MetaCyc_GJVX_1406_MONOMER, murB, MetaCyc_GJVX_705_MONOMER, LRC_RS01690, murG, MetaCyc_GJVX_1345_MONOMER, mraY, MetaCyc_GJVX_1347_MONOMER